AGORA2 Helicobacter pylori Hp H 43: Pyrimidine catabolism
Organism: Helicobacter pylori Hp H 43
7 reactions and 6 genes.
Reactions are grouped by the subsystem they have in other AGORA2 strains.

- 2-Deoxy-5-hydroxymethylcytidine-5-diphosphate + ATP <=> 2-Deoxy-5-hydroxymethylcytidine-5-triphosphate + ADP in the cytoplasm. ATP:2-deoxy-5-hydroxymethylcytidine-5-diphosphate phosphotransferase, encoded by WP_000813744.1.
- Cytidine + Water + proton => Ammonium + Uridine in the cytoplasm. Cytidine Deaminase (EC 3.5.4.5), encoded by AYS17_RS02940.
- Deoxycytidine + Water + proton => Deoxyuridine + Ammonium in the cytoplasm. Deoxycytidine Deaminase (EC 3.5.4.5), encoded by AYS17_RS02940.
- dUTP + Water => dUMP + proton + Diphosphate in the cytoplasm. DUTP Diphosphatase (EC 3.6.1.-, 3.6.1.23, 3.6.1.9), encoded by AYS17_RS04350 or WP_000694178.1.
- dUMP + Water => Deoxyuridine + hydrogenphosphate in the cytoplasm. 5-Nucleotidase (dUMP) (EC 3.1.3.5, 3.1.3.89), encoded by AYS17_RS04670.
- 5,6-dihydrouracil + Nicotinamide adenine dinucleotide => proton + Nicotinamide adenine dinucleotide - reduced + uracil in the cytoplasm. 5, 6-Dihydrouracil:NAD+ Oxidoreductase (EC 1.3.1.1), encoded by WP_000643480.1.
- proton + Nicotinamide adenine dinucleotide - reduced + Thymine => 5,6-dihydrothymine + Nicotinamide adenine dinucleotide in the cytoplasm. 5, 6-Dihydrothymine:NAD+ Oxidoreductase (EC 1.3.1.1), encoded by WP_000643480.1.

Genes: WP_000813744.1, AYS17_RS02940, AYS17_RS04350, WP_000694178.1, AYS17_RS04670, WP_000643480.1